MEint2729 (celawson87/reverseEcology): Vitamin B6 metabolism
Organism: an organism or community that the file does not name
5 reactions and 7 genes.
The model file names no subsystems; reactions are grouped by the subsystem or pathway that their identifiers have in BiGG, VMH, KEGG or MetaCyc, so a group may be only a fragment of its pathway.

1. O-Phospho-4-hydroxy-L-threonine phospho-lyase (adding water), EC 4.2.3.1
   H2O + 4-(Phosphonooxy)-threonine => Phosphate + H+ + 4-Hydroxy-L-threonine  (cytosol)
   Genes: MEint2729_CDS_2074 or MEint2729_CDS_3252

2. Pyridoxamine-5'-phosphate:oxygen oxidoreductase (deaminating), EC 1.4.3.5
   H2O + O2 + Pyridoxamine phosphate => NH3 + Pyridoxal phosphate + H2O2  (cytosol)
   Genes: MEint2729_CDS_3182 or MEint2729_CDS_2235

3. rxn05144
   L-Glutamine + Glyceraldehyde3-phosphate + D-Ribulose5-phosphate => 3 H2O + Phosphate + Pyridoxal phosphate + L-Glutamate + 2 H+  (cytosol)
   Genes: MEint2729_CDS_2895 or MEint2729_CDS_2896

4. O-Phospho-4-hydroxy-L-threonine:2-oxoglutarate aminotransferase, EC 2.6.1.52
   2-Oxoglutarate + 4-(Phosphonooxy)-threonine <=> L-Glutamate + 2-Oxo-3-hydroxy-4-phosphobutanoate  (cytosol)
   Genes: MEint2729_CDS_1882

5. Pyridoxine 5-phosphate:oxygen oxidoreductase (deaminating), EC 1.4.3.5
   O2 + Pyridoxine phosphate => Pyridoxal phosphate + H2O2  (cytosol)
   Genes: MEint2729_CDS_3182 or MEint2729_CDS_2235

Genes: MEint2729_CDS_2074, MEint2729_CDS_3252, MEint2729_CDS_3182, MEint2729_CDS_2235, MEint2729_CDS_2895, MEint2729_CDS_2896, MEint2729_CDS_1882